Starch metabolism in an organism or community that the file does not name
Subsystem of iRC1080-Chapman3 (JamesOrr270/computational_approaches_to_biology), a genome-scale metabolic model of an organism or community that the file does not name. It holds 7 reactions and 20 genes.

1. glucose-1-phosphate adenylyltransferase (chloroplast), EC 2.7.7.27
   ATP + D-Glucose 1-phosphate → ADPglucose + Diphosphate  (chloroplast)
   Genes: CRv4_Au5.s13.g4425.t1 and CRv4_Au5.s3.g10912.t1

2. starch synthase (300 glc units) (chloroplast)
   300 ADPglucose + H2O → 300 ADP + 300 H+ + starch n=300 repeat units (80 repeat units amylose, 220 repeat units amylopectin, corresponds to maize starch)  (chloroplast)
   Genes: (CRv4_Au5.s6.g13196.t1 and CRv4_Au5.s12.g3500.t1) or (CRv4_Au5.s6.g13196.t1 and CRv4_Au5.s3.g10852.t1) or (CRv4_Au5.s6.g13196.t1 and CRv4_Au5.s16.g6375.t1) or (CRv4_Au5.s6.g13196.t1 and CRv4_Au5.s16.g6335.t1) or (CRv4_Au5.s6.g13196.t1 and CRv4_Au5.s6.g13040.t1) or (CRv4_Au5.s6.g12799.t1 and CRv4_Au5.s12.g3500.t1) or (CRv4_Au5.s6.g12799.t1 and CRv4_Au5.s3.g10852.t1) or (CRv4_Au5.s6.g12799.t1 and CRv4_Au5.s16.g6375.t1) or (CRv4_Au5.s6.g12799.t1 and CRv4_Au5.s16.g6335.t1) or (CRv4_Au5.s6.g12799.t1 and CRv4_Au5.s6.g13040.t1) or (CRv4_Au5.s10.g535.t1 and CRv4_Au5.s12.g3500.t1) or (CRv4_Au5.s10.g535.t1 and CRv4_Au5.s3.g10852.t1) or (CRv4_Au5.s10.g535.t1 and CRv4_Au5.s16.g6375.t1) or (CRv4_Au5.s10.g535.t1 and CRv4_Au5.s16.g6335.t1) or (CRv4_Au5.s10.g535.t1 and CRv4_Au5.s6.g13040.t1)

3. degradation of starch300 by phosphorylase, amylase, dextrinase, maltase (chloroplast), 1:5 glc-A:g1p (dark-dep rxn)
   49 H2O + 250 Phosphate + starch n=300 repeat units (80 repeat units amylose, 220 repeat units amylopectin, corresponds to maize starch) → 250 D-Glucose 1-phosphate + 50 alpha-D-glucose  (chloroplast)
   Genes: CRv4_Au5.s3.g11038.t1 and (CRv4_Au5.s7.g14176.t1 or CRv4_Au5.s12.g4108.t1) and (CRv4_Au5.s11.g2607.t1 or CRv4_Au5.s19.g8150.t1) and (CRv4_Au5.s8.g15170.t1 or CRv4_Au5.s8.g14714.t1 or CRv4_Au5.s8.g15154.t1) and (CRv4_Au5.s6.g13538.t1 or CRv4_Au5.s6.g12805.t1)

4. degradation of starch300 by phosphorylase, amylase, dextrinase, maltase (chloroplast), 1:5 glc-B:g1p (dark-dep rxn)
   49 H2O + 250 Phosphate + starch n=300 repeat units (80 repeat units amylose, 220 repeat units amylopectin, corresponds to maize starch) → 250 D-Glucose 1-phosphate + 50 beta-D-glucose  (chloroplast)
   Genes: CRv4_Au5.s3.g11038.t1 and (CRv4_Au5.s7.g14176.t1 or CRv4_Au5.s12.g4108.t1) and (CRv4_Au5.s11.g2607.t1 or CRv4_Au5.s19.g8150.t1) and (CRv4_Au5.s8.g15170.t1 or CRv4_Au5.s8.g14714.t1 or CRv4_Au5.s8.g15154.t1) and (CRv4_Au5.s6.g13538.t1 or CRv4_Au5.s6.g12805.t1)

5. degradation of starch300 by phosphorylase, amylase, dextrinase, maltase (chloroplast), 1:3 glc-A:g1p (light-dep rxn)
   74 H2O + 225 Phosphate + starch n=300 repeat units (80 repeat units amylose, 220 repeat units amylopectin, corresponds to maize starch) → 225 D-Glucose 1-phosphate + 75 alpha-D-glucose  (chloroplast)
   Genes: CRv4_Au5.s3.g11038.t1 and (CRv4_Au5.s7.g14176.t1 or CRv4_Au5.s12.g4108.t1) and (CRv4_Au5.s11.g2607.t1 or CRv4_Au5.s19.g8150.t1) and (CRv4_Au5.s8.g15170.t1 or CRv4_Au5.s8.g14714.t1 or CRv4_Au5.s8.g15154.t1) and (CRv4_Au5.s6.g13538.t1 or CRv4_Au5.s6.g12805.t1)

6. degradation of starch300 by phosphorylase, amylase, dextrinase, maltase (chloroplast), 1:3 glc-B:g1p (light-dep rxn)
   74 H2O + 225 Phosphate + starch n=300 repeat units (80 repeat units amylose, 220 repeat units amylopectin, corresponds to maize starch) → 225 D-Glucose 1-phosphate + 75 beta-D-glucose  (chloroplast)
   Genes: CRv4_Au5.s3.g11038.t1 and (CRv4_Au5.s7.g14176.t1 or CRv4_Au5.s12.g4108.t1) and (CRv4_Au5.s11.g2607.t1 or CRv4_Au5.s19.g8150.t1) and (CRv4_Au5.s8.g15170.t1 or CRv4_Au5.s8.g14714.t1 or CRv4_Au5.s8.g15154.t1) and (CRv4_Au5.s6.g13538.t1 or CRv4_Au5.s6.g12805.t1)

Boundary reactions, chloroplast, enters the system: starch n=300 repeat units (80 repeat units amylose, 220 repeat units amylopectin, corresponds to maize starch).

Genes: CRv4_Au5.s13.g4425.t1, CRv4_Au5.s3.g10912.t1, CRv4_Au5.s3.g11038.t1, CRv4_Au5.s7.g14176.t1, CRv4_Au5.s12.g4108.t1, CRv4_Au5.s11.g2607.t1, CRv4_Au5.s19.g8150.t1, CRv4_Au5.s8.g15170.t1, CRv4_Au5.s8.g14714.t1, CRv4_Au5.s8.g15154.t1, CRv4_Au5.s6.g13538.t1, CRv4_Au5.s6.g12805.t1, CRv4_Au5.s6.g13196.t1, CRv4_Au5.s12.g3500.t1, CRv4_Au5.s3.g10852.t1, CRv4_Au5.s16.g6375.t1, CRv4_Au5.s16.g6335.t1, CRv4_Au5.s6.g13040.t1, CRv4_Au5.s6.g12799.t1, CRv4_Au5.s10.g535.t1